Empty model structure (qLSLab/integrate): Methionine Metabolism
Organism: Homo sapiens
5 reactions and 12 genes.
The model file names no subsystems; reactions are grouped by the subsystem or pathway that their identifiers have in BiGG, VMH, KEGG or MetaCyc, so a group may be only a fragment of its pathway.

1. MTR (METS), EC 2.1.1.13
   5methylTHFc + homocysteinec => Hc + methioninec + THFc  (cytosol)
   Genes: MTR

2. MAT (METAT), EC 2.5.1.6
   ATPc + H2Oc + methioninec => SAMc + Pic + Ppic  (cytosol)
   Genes: MAT1A or (MAT2B and MAT2A)

3. AHCY (AHCi), EC 3.3.1.1
   SAHc + H2Oc => adenosinec + homocysteinec  (cytosol)
   Genes: AQP8 or MIP or AQP5 or AQP2 or AQP4 or AQP1

4. CBS (CYSTS), EC 4.2.1.22
   homocysteinec + serinec => cystathioninec + H2Oc  (cytosol)
   Genes: CBS Closed in the default model.

5. CTH (CYSTGL), EC 4.4.1.1
   cystathioninec + H2Oc => 2oxobutyratec + cysteinec + NH3c  (cytosol)
   Genes: CTH